Carbohydrates and related molecules in an organism or community that the file does not name
Subsystem of NP_bin_67_pep (JianfengLiu1/Biohydrogen_GEMs_iMeta), a genome-scale metabolic model of an organism or community that the file does not name. It holds 3 reactions and 4 genes.
The model file names no subsystems; reactions are grouped by the subsystem or pathway that their identifiers have in BiGG, VMH, KEGG or MetaCyc, so a group may be only a fragment of its pathway.

1. Beta glucosidase  cellobiose, EC 3.2.1.21, 3.2.1.74
   Cellobiose + H2O => 2 D-Glucose  (extracellular space)
   Genes: NP_bin_67_GM001326

2. Alpha N arabinofuranosidase
   Alpha L Arabinan + 3 H2O => 3 L-Arabinose  (extracellular space)
   Genes: NP_bin_67_GM001325 or NP_bin_67_GM001688

3. Maltodextrin glucosidase  dextrin
   Dextrin + 2 H2O => 2 D-Glucose  (cytosol)
   Genes: NP_bin_67_GM000670

Genes: NP_bin_67_GM001326, NP_bin_67_GM001325, NP_bin_67_GM001688, NP_bin_67_GM000670